One subsystem of Path2Models BMID000000142109, a genome-scale metabolic model of Bordetella pertussis (strain ATCC 9797 / DSM 5571 / NCTC 10739 / 18323): 6 reactions and 8 genes.
The model assigns no subsystems; reactions are grouped by the KEGG pathway of their KEGG reaction, so a group may be only a fragment of its pathway. Arrows are two-way because the pipeline did not curate directions.

1. Hydrogen selenide:NADP+ oxidoreductase, EC 1.8.1.2, 1.8.1.9
   2 H(+) + 3 H2O + 3 NADP(+) + hydrogen selenide <=> 5 H(+) + selenous acid + 3 NADPH  (intracellular)
   Genes: BN118_2560 or BN118_3236
   KEGG R03596

2. ATP:selenate adenylyltransferase, EC 2.7.7.4
   2 H(+) + selenic acid + ATP <=> 2 H(+) + diphosphate(3-) + adenosine 5'-phosphoselenate  (intracellular)
   Genes: BN118_1309
   KEGG R04929

3. Selenomethionine:tRNAMet ligase (AMP-forming), EC 6.1.1.10
   diphosphate(3-) + AMP + Sem-tRNA(Met) <=> L-selenomethionine + ATP + tRNA(Met)  (intracellular)
   Genes: BN118_3721
   KEGG R04773

4. 5-methyltetrahydropteroyltri-L-glutamate:L-selenohomocysteine Se-methyltransferase, EC 2.1.1.13, 2.1.1.14
   5 H(+) + L-selenomethionine + tetrahydropteroyltri-L-glutamate(4-) <=> 5 H(+) + selenohomocysteine + 5-methyltetrahydropteroyltri-L-glutamate(4-)  (intracellular)
   Genes: BN118_0489 or BN118_1959
   KEGG R09365

5. Selenocystathionine L-homocysteine-lyase (deaminating), EC 4.4.1.8
   2 H(+) + NH4(+) + pyruvate + selenohomocysteine <=> 2 H(+) + L-selenocystathionine + H2O  (intracellular)
   Genes: BN118_0717 or BN118_3249
   KEGG R04941

6. methaneselenol:NADP+ oxidoreductase, EC 1.8.1.9
   2 H2O + 2 NADP(+) + methylselenol <=> 2 H(+) + Methylselenic acid + 2 NADPH  (intracellular)
   Genes: BN118_2560 or BN118_3236
   KEGG R09372

Subsystem: Selenocompound metabolism